Folate Metabolism in Escherichia coli Nissle 1917 (genome 316435.10)
Subsystem of BiGGr 316435_10, a genome-scale metabolic model of Escherichia coli Nissle 1917 (genome 316435.10). It holds 9 reactions and 10 genes.
The model file names no subsystems; reactions are grouped by the subsystem or pathway that their identifiers have in BiGG, VMH, KEGG or MetaCyc, so a group may be only a fragment of its pathway.

reaction | equation | compartment | EC | gene rule | PMID
FTHFD: formyltetrahydrofolate deformylase | (6R)-10-formyltetrahydrofolate(2-) + H2O → formate + hydron + (6S)-5,6,7,8-tetrahydrofolate(2-) | cytosol | 3.5.1.10 | OOFGMAPI_01431 | -
FTHFLi: formate-tetrahydrofolate ligase | ATP(4-) + formate + (6S)-5,6,7,8-tetrahydrofolate(2-) → (6R)-10-formyltetrahydrofolate(2-) + ADP(3-) + phosphate | cytosol | 6.3.4.3 | - | -
MTHFC_1: methenyltetrahydrofolate cyclohydrolase | H2O + (6R)-5,10-methenyltetrahydrofolate ⇌ (6R)-10-formyltetrahydrofolate(2-) + hydron | cytosol | 1.5.1.15, 3.5.4.9 | OOFGMAPI_00589 | -
__Ecoli_panGEMs__MTHFR2: 5,10-methylenetetrahydrofolate reductase (NADH) | 2 hydron + (6R)-5,10-methylenetetrahydrofolate(2-) + NADH(2-) → 5-Methyltetrahydrofolate + NAD(1-) | cytosol | - | OOFGMAPI_04379 | -
GLYCL: Glycine Cleavage System | glycine + NAD(1-) + (6S)-5,6,7,8-tetrahydrofolate(2-) → CO2 + (6R)-5,10-methylenetetrahydrofolate(2-) + NADH(2-) + ammonium | cytosol | 1.4.4.2, 1.8.1.4, 2.1.2.10 | OOFGMAPI_03113 and OOFGMAPI_03112 and OOFGMAPI_00120 and OOFGMAPI_03114 | -
MTHFD: methylenetetrahydrofolate dehydrogenase (NADP) | (6R)-5,10-methylenetetrahydrofolate(2-) + NADP(3-) ⇌ (6R)-5,10-methenyltetrahydrofolate + NADPH(4-) | cytosol | 1.5.1.5 | OOFGMAPI_00589 | -
THFAT: Aminomethyltransferase | H2O + (6R)-5,10-methenyltetrahydrofolate → (6S)-5-formyltetrahydrofolate(2-) + hydron | cytosol | 2.1.2.10 | OOFGMAPI_02770 | -
THFAT:2: Aminomethyltransferase | (6S)-5-formyltetrahydrofolate(2-) + hydron → H2O + (6R)-5,10-methenyltetrahydrofolate | cytosol | - | OOFGMAPI_03120 | -
GCALDD: Glycolaldehyde dehydrogenase | (Z)-1,2-ethenediol + H2O + NAD(1-) → glycolate + 2 hydron + NADH(2-) | cytosol | 1.2.1.21 | OOFGMAPI_01568 | -